Path2Models BMID000000140304: Ethylbenzene degradation
Organism: Granulibacter bethesdensis (strain ATCC BAA-1260 / CGDNIH1)
1 reaction and 6 genes.
The model assigns no subsystems; reactions are grouped by the KEGG pathway of their KEGG reaction, so a group may be only a fragment of its pathway. Arrows are two-way because the pipeline did not curate directions.

reaction | equation | compartment | EC | gene rule | PMID
R05506 | CoA + 3-oxo-3-phenylpropionyl-CoA <-> acetyl-CoA(4-) + benzoyl-CoA | intracellular | 2.3.1.-, 2.3.1.16 | GbCGDNIH1_1140 or GbCGDNIH1_1149 or GbCGDNIH1_1995 or GbCGDNIH1_2204 or GbCGDNIH1_2232 or GbCGDNIH1_2283 | -

Genes: GbCGDNIH1_1140, GbCGDNIH1_1149, GbCGDNIH1_1995, GbCGDNIH1_2204, GbCGDNIH1_2232, GbCGDNIH1_2283